Glutathione metabolism in Leuconostoc citreum LBAE C11
Subsystem of AGORA2 Leuconostoc citreum LBAE C11, a genome-scale metabolic model of Leuconostoc citreum LBAE C11, version 2.01. It holds 3 reactions and 4 genes.
Reactions are grouped by the subsystem they have in other AGORA2 strains.

- L-cysteinylglycine + H2O -> L-cysteine + Glycine in the cytoplasm. Alanyl Aminopeptidase (Cys-Gly) (EC 3.4.11.1, 3.4.11.2, 3.4.11.23, 3.4.13.-, 3.4.13.18), encoded by LEUCOC11_RS05810 or LEUCOC11_RS06750 or LEUCOC11_RS03025.
- ATP + L-cysteine + L-glutamate -> ADP + gamma-L-Glutamyl-L-cysteine + H+ + phosphate in the cytoplasm. Gamma-Glutamylcysteine Synthetase (EC 6.3.2.2), encoded by LEUCOC11_RS04895.
- L-cysteinylglycine + L-glutamate -> Reduced glutathione + H2O in the cytoplasm. Gamma-glutamyltransferase (EC 2.3.2.2), no gene assigned.

Genes: LEUCOC11_RS05810, LEUCOC11_RS06750, LEUCOC11_RS03025, LEUCOC11_RS04895